Pathway: Purine metabolism - Listeria monocytogenes EGD (serotype 1/2a)
KEGG pathway lmod00230
Organism: Listeria monocytogenes EGD (serotype 1/2a) (Prokaryotes > Bacteria > Bacilli > Listeria)
Genes are placed on KEGG's reference pathway by orthology. The organism may not use every step.
Class: Metabolism > Nucleotide metabolism

De novo purine biosynthesis, PRPP + glutamine => IMP (module M00048, complete in this genome)
1. 5-Phospho-alpha-D-ribose 1-diphosphate + L-Glutamine => 5-Phosphoribosylamine. 5-Phosphoribosylamine + Diphosphate + L-Glutamate <=> L-Glutamine + 5-Phospho-alpha-D-ribose 1-diphosphate + H2O (R01072, EC 2.4.2.14). Catalysed by amidophosphoribosyltransferase: purF (LMON_1835).
2. 5-Phosphoribosylamine => 5'-Phosphoribosylglycinamide. ATP + 5-Phosphoribosylamine + Glycine <=> ADP + Orthophosphate + 5'-Phosphoribosylglycinamide (R04144, EC 6.3.4.13). Catalysed by phosphoribosylamine---glycine ligase: purD (LMON_1831).
3. 5'-Phosphoribosylglycinamide => 5'-Phosphoribosyl-N-formylglycinamide. 10-Formyltetrahydrofolate + 5'-Phosphoribosylglycinamide <=> Tetrahydrofolate + 5'-Phosphoribosyl-N-formylglycinamide (R04325, EC 2.1.2.2). Catalysed by phosphoribosylglycinamide formyltransferase 1: purN (LMON_1833).
4. 5'-Phosphoribosyl-N-formylglycinamide => 2-(Formamido)-N1-(5'-phosphoribosyl)acetamidine. ATP + 5'-Phosphoribosyl-N-formylglycinamide + L-Glutamine + H2O <=> ADP + Orthophosphate + 2-(Formamido)-N1-(5'-phosphoribosyl)acetamidine + L-Glutamate (R04463, EC 6.3.5.3). Catalysed by phosphoribosylformylglycinamidine synthase subunit PurS: LMON_1838; phosphoribosylformylglycinamidine synthase subunit PurQ / glutaminase: purL (LMON_1837); phosphoribosylformylglycinamidine synthase subunit PurL: purQ (LMON_1836).
5. 2-(Formamido)-N1-(5'-phosphoribosyl)acetamidine => Aminoimidazole ribotide. ATP + 2-(Formamido)-N1-(5'-phosphoribosyl)acetamidine <=> ADP + Orthophosphate + Aminoimidazole ribotide (R04208, EC 6.3.3.1). Catalysed by phosphoribosylformylglycinamidine cyclo-ligase: purM (LMON_1834).
6. Aminoimidazole ribotide => 5-Carboxyamino-1-(5-phospho-D-ribosyl)imidazole. ATP + Aminoimidazole ribotide + HCO3- <=> ADP + Orthophosphate + 5-Carboxyamino-1-(5-phospho-D-ribosyl)imidazole (R07404, EC 6.3.4.18). Catalysed by 5-(carboxyamino)imidazole ribonucleotide synthase: purK (LMON_1841).
7. 5-Carboxyamino-1-(5-phospho-D-ribosyl)imidazole <=> 1-(5-Phospho-D-ribosyl)-5-amino-4-imidazolecarboxylate (R07405, EC 5.4.99.18). Catalysed by 5-(carboxyamino)imidazole ribonucleotide mutase: purE (LMON_1842).
8. 1-(5-Phospho-D-ribosyl)-5-amino-4-imidazolecarboxylate <=> 1-(5'-Phosphoribosyl)-5-amino-4-(N-succinocarboxamide)-imidazole. ATP + 1-(5-Phospho-D-ribosyl)-5-amino-4-imidazolecarboxylate + L-Aspartate <=> ADP + Orthophosphate + 1-(5'-Phosphoribosyl)-5-amino-4-(N-succinocarboxamide)-imidazole (R04591, EC 6.3.2.6). Catalysed by phosphoribosylaminoimidazole-succinocarboxamide synthase: purC (LMON_1839).
9. 1-(5'-Phosphoribosyl)-5-amino-4-(N-succinocarboxamide)-imidazole <=> 1-(5'-Phosphoribosyl)-5-amino-4-imidazolecarboxamide. 1-(5'-Phosphoribosyl)-5-amino-4-(N-succinocarboxamide)-imidazole <=> Fumarate + 1-(5'-Phosphoribosyl)-5-amino-4-imidazolecarboxamide (R04559, EC 4.3.2.2). Catalysed by adenylosuccinate lyase: purB (LMON_1840).
10. 1-(5'-Phosphoribosyl)-5-amino-4-imidazolecarboxamide => 1-(5'-Phosphoribosyl)-5-formamido-4-imidazolecarboxamide. 10-Formyltetrahydrofolate + 1-(5'-Phosphoribosyl)-5-amino-4-imidazolecarboxamide <=> Tetrahydrofolate + 1-(5'-Phosphoribosyl)-5-formamido-4-imidazolecarboxamide (R04560, EC 2.1.2.3). Catalysed by phosphoribosylaminoimidazolecarboxamide formyltransferase / IMP cyclohydrolase: purH (LMON_1832).
11. 1-(5'-Phosphoribosyl)-5-formamido-4-imidazolecarboxamide <=> IMP. IMP + H2O <=> 1-(5'-Phosphoribosyl)-5-formamido-4-imidazolecarboxamide (R01127, EC 3.5.4.10). Catalysed by phosphoribosylaminoimidazolecarboxamide formyltransferase / IMP cyclohydrolase: purH.

Guanine ribonucleotide biosynthesis, IMP => GDP,GTP (module M00050, complete in this genome)
1. IMP => Xanthosine 5'-phosphate. IMP + NAD+ + H2O <=> Xanthosine 5'-phosphate + NADH + H+ (R01130, EC 1.1.1.205). Catalysed by IMP dehydrogenase: LMON_0131, guaB (LMON_2780).
2. Xanthosine 5'-phosphate => GMP. ATP + Xanthosine 5'-phosphate + Ammonia <=> AMP + Diphosphate + GMP (R01230, EC 6.3.5.2). Catalysed by GMP synthase (glutamine-hydrolysing): guaA (LMON_1106). Alternatively: ATP + Xanthosine 5'-phosphate + L-Glutamine + H2O <=> AMP + Diphosphate + GMP + L-Glutamate (R01231, EC 6.3.5.2). Catalysed by GMP synthase (glutamine-hydrolysing): guaA.
3. GMP <=> GDP. ATP + GMP <=> ADP + GDP (R00332, EC 2.7.4.8). Catalysed by guanylate kinase: gmk (LMON_1895).
4. GDP <=> GTP. ATP + GDP <=> ADP + GTP (R00330, EC 2.7.4.6). Catalysed by nucleoside-diphosphate kinase: ndk (LMON_1997).

Adenine ribonucleotide biosynthesis, IMP => ADP,ATP (module M00049, complete in this genome)
1. IMP => N6-(1,2-Dicarboxyethyl)-AMP. GTP + IMP + L-Aspartate <=> GDP + Orthophosphate + N6-(1,2-Dicarboxyethyl)-AMP (R01135, EC 6.3.4.4). Catalysed by adenylosuccinate synthase: purA (LMON_0057).
2. N6-(1,2-Dicarboxyethyl)-AMP => AMP. N6-(1,2-Dicarboxyethyl)-AMP <=> Fumarate + AMP (R01083, EC 4.3.2.2). Catalysed by adenylosuccinate lyase: purB.
3. AMP <=> ADP. ATP + AMP <=> 2 ADP (R00127, EC 2.7.4.3). Catalysed by adenylate kinase: adk (LMON_2632).
4. ADP <=> ATP. ATP + NDP <=> ADP + Nucleoside triphosphate (R00331, EC 2.7.4.6). Catalysed by nucleoside-diphosphate kinase: ndk.

Deoxyribonucleotide biosynthesis, ADP/GDP/CDP/UDP => dATP/dGTP/dCTP/dUTP (module M00053, complete in this genome)
1. ADP => dADP. dADP + Thioredoxin disulfide + H2O <=> Thioredoxin + ADP (R02017, EC 1.17.4.1). Catalysed by ribonucleoside-diphosphate reductase alpha chain: LMON_2231; ribonucleoside-diphosphate reductase beta chain: nrdF (LMON_2230).
2. dADP <=> dATP. ATP + dADP <=> ADP + dATP (R01137, EC 2.7.4.6). Catalysed by nucleoside-diphosphate kinase: ndk.
3. New starting compound: GDP => dGDP. dGDP + Thioredoxin disulfide + H2O <=> GDP + Thioredoxin (R02019, EC 1.17.4.1). Catalysed by ribonucleoside-diphosphate reductase alpha chain: LMON_2231; ribonucleoside-diphosphate reductase beta chain: nrdF.
4. dGDP <=> dGTP. ATP + dGDP <=> ADP + dGTP (R01857, EC 2.7.4.6). Catalysed by nucleoside-diphosphate kinase: ndk.
5. New starting compound: CDP => dCDP. dCDP + Thioredoxin disulfide + H2O <=> Thioredoxin + CDP (R02024, EC 1.17.4.1). Catalysed by ribonucleoside-diphosphate reductase alpha chain: LMON_2231; ribonucleoside-diphosphate reductase beta chain: nrdF.
6. dCDP => dCTP. ATP + dCDP <=> ADP + dCTP (R02326, EC 2.7.4.6). Catalysed by nucleoside-diphosphate kinase: ndk.
7. New starting compound: UDP => dUDP. dUDP + Thioredoxin disulfide + H2O <=> Thioredoxin + UDP (R02018, EC 1.17.4.1). Catalysed by ribonucleoside-diphosphate reductase alpha chain: LMON_2231; ribonucleoside-diphosphate reductase beta chain: nrdF.
8. dUDP => dUTP. ATP + dUDP <=> ADP + dUTP (R02331, EC 2.7.4.6). Catalysed by nucleoside-diphosphate kinase: ndk.

Further reactions
* Inosine <=> Hypoxanthine. Inosine + Orthophosphate <=> Hypoxanthine + alpha-D-Ribose 1-phosphate (R01863, EC 2.4.2.1). Catalysed by purine-nucleoside phosphorylase: pnp (LMON_2023); purine-nucleoside phosphorylase: deoD (LMON_1924).
* Guanosine <=> Guanine. Guanosine + Orthophosphate <=> Guanine + alpha-D-Ribose 1-phosphate (R02147, EC 2.4.2.1). Catalysed by purine-nucleoside phosphorylase: pnp; purine-nucleoside phosphorylase: deoD.
* D-Ribose 5-phosphate => 5-Phospho-alpha-D-ribose 1-diphosphate. ATP + D-Ribose 5-phosphate <=> AMP + 5-Phospho-alpha-D-ribose 1-diphosphate (R01049, EC 2.7.6.1). Catalysed by ribose-phosphate pyrophosphokinase: LMON_0197, prs (LMON_0509).
* 1-(5'-Phosphoribosyl)-5-amino-4-imidazolecarboxamide <=> 5-Amino-4-imidazolecarboxyamide. 1-(5'-Phosphoribosyl)-5-amino-4-imidazolecarboxamide + Diphosphate <=> 5-Amino-4-imidazolecarboxyamide + 5-Phospho-alpha-D-ribose 1-diphosphate (R04378, EC 2.4.2.7). Catalysed by adenine phosphoribosyltransferase: apt (LMON_1590).
* Adenine => Hypoxanthine. Adenine + H2O <=> Hypoxanthine + Ammonia (R01244, EC 3.5.4.2). Catalysed by adenine deaminase: adeC (LMON_1808).
* Hypoxanthine => IMP. IMP + Diphosphate <=> Hypoxanthine + 5-Phospho-alpha-D-ribose 1-diphosphate (R01132, EC 2.4.2.8). Catalysed by bifunctional protein TilS/HprT: LMON_0217.
* Adenine <=> Deoxyadenosine. Deoxyadenosine + Orthophosphate <=> Adenine + 2-Deoxy-D-ribose 1-phosphate (R02557, EC 2.4.2.1). Catalysed by purine-nucleoside phosphorylase: pnp; purine-nucleoside phosphorylase: deoD.
* dAMP <=> dADP. ATP + dAMP <=> ADP + dADP (R01547, EC 2.7.4.3). Catalysed by adenylate kinase: adk.
* Deoxyinosine <=> Hypoxanthine. Deoxyinosine + Orthophosphate <=> Hypoxanthine + 2-Deoxy-D-ribose 1-phosphate (R02748, EC 2.4.2.1). Catalysed by purine-nucleoside phosphorylase: pnp; purine-nucleoside phosphorylase: deoD.
* AMP <=> Adenine. AMP + Diphosphate <=> Adenine + 5-Phospho-alpha-D-ribose 1-diphosphate (R00190, EC 2.4.2.7). Catalysed by adenine phosphoribosyltransferase: apt.
* Adenosine <=> Adenine. Adenosine + Orthophosphate <=> Adenine + alpha-D-Ribose 1-phosphate (R01561, EC 2.4.2.1). Catalysed by purine-nucleoside phosphorylase: pnp; purine-nucleoside phosphorylase: deoD.
* Xanthine => Xanthosine 5'-phosphate. Xanthosine 5'-phosphate + Diphosphate <=> Xanthine + 5-Phospho-alpha-D-ribose 1-diphosphate (R02142, EC 2.4.2.22, 2.4.2.8). Catalysed by xanthine phosphoribosyltransferase: LMON_1953; bifunctional protein TilS/HprT: LMON_0217.
* Xanthosine <=> Xanthine. Xanthosine + Orthophosphate <=> Xanthine + alpha-D-Ribose 1-phosphate (R02297, EC 2.4.2.1). Catalysed by purine-nucleoside phosphorylase: pnp; purine-nucleoside phosphorylase: deoD.
* Carbamoyl phosphate => HCO3- + Ammonia. ATP + Ammonia + HCO3- <=> ADP + Carbamoyl phosphate + H2O (R00150, EC 2.7.2.2). Catalysed by carbamate kinase: LMON_0040.
* ATP => dATP. ATP + Formate <=> dATP + CO2 + H2O (R11634, EC 1.1.98.6). Catalysed by ribonucleoside-triphosphate reductase (formate): LMON_0277.
* Guanine => GMP. GMP + Diphosphate <=> Guanine + 5-Phospho-alpha-D-ribose 1-diphosphate (R01229, EC 2.4.2.22, 2.4.2.8). Catalysed by xanthine phosphoribosyltransferase: LMON_1953; bifunctional protein TilS/HprT: LMON_0217.
* dGTP => dGMP. dGTP + H2O <=> dGMP + Diphosphate (R01855, EC 3.6.1.-). Catalysed by XTP/dITP diphosphohydrolase: LMON_1234.
* dGMP <=> dGDP. ATP + dGMP <=> ADP + dGDP (R02090, EC 2.7.4.8). Catalysed by guanylate kinase: gmk.
* N6-Succino-2-amino-2'-deoxyadenylate => dZMP. N6-Succino-2-amino-2'-deoxyadenylate <=> dZMP + Fumarate (R12851, EC 4.3.2.2). Catalysed by adenylosuccinate lyase: purB.
* dZMP => dZDP. dZMP + ATP <=> dZDP + ADP (R12852, EC 2.7.4.8). Catalysed by guanylate kinase: gmk.
* dZDP => dZTP. dZDP + ATP <=> dZTP + ADP (R12853, EC 2.7.4.6). Catalysed by nucleoside-diphosphate kinase: ndk.
* Deoxyguanosine <=> Guanine. Deoxyguanosine + Orthophosphate <=> Guanine + 2-Deoxy-D-ribose 1-phosphate (R01969, EC 2.4.2.1). Catalysed by purine-nucleoside phosphorylase: pnp; purine-nucleoside phosphorylase: deoD.
* dGTP => Deoxyguanosine. dGTP + H2O <=> Deoxyguanosine + Triphosphate (R01856, EC 3.1.5.1). Catalysed by dGTPase: LMON_2680.
* GTP => Guanosine 3'-diphosphate 5'-triphosphate. ATP + GTP <=> AMP + Guanosine 3'-diphosphate 5'-triphosphate (R00429, EC 2.7.6.5). Catalysed by GTP diphosphokinase / guanosine-3',5'-bis(diphosphate) 3'-diphosphatase: relA (LMON_1589); GTP pyrophosphokinase: LMON_0806.
* Guanosine 3',5'-bis(diphosphate) <=> GDP. Guanosine 3',5'-bis(diphosphate) + H2O <=> GDP + Diphosphate (R00336, EC 3.1.7.2). Catalysed by GTP diphosphokinase / guanosine-3',5'-bis(diphosphate) 3'-diphosphatase: relA.
* GTP => dGTP. GTP + Formate <=> dGTP + CO2 + H2O (R11633, EC 1.1.98.6). Catalysed by ribonucleoside-triphosphate reductase (formate): LMON_0277.
* IDP <=> ITP. ATP + IDP <=> ADP + ITP (R00722, EC 2.7.4.6). Catalysed by nucleoside-diphosphate kinase: ndk.
* ITP => IMP. ITP + H2O <=> IMP + Diphosphate (R00720, EC 3.6.1.66). Catalysed by XTP/dITP diphosphohydrolase: LMON_1234.
* ADP-ribose => D-Ribose 5-phosphate. ADP-ribose + H2O <=> AMP + D-Ribose 5-phosphate (R01054, EC 3.6.1.13, 3.6.1.-). Catalysed by ADP-ribose diphosphatase: LMON_2035.
* alpha-D-Ribose 1-phosphate <=> D-Ribose 5-phosphate (R01057, EC 5.4.2.2, 5.4.2.7). Catalysed by phosphoglucomutase: LMON_2487; phosphopentomutase: drm (LMON_2024).
* XTP => Xanthosine 5'-phosphate. XTP + H2O <=> Xanthosine 5'-phosphate + Diphosphate (R02720, EC 3.6.1.66). Catalysed by XTP/dITP diphosphohydrolase: LMON_1234.
* dIDP <=> dITP. ATP + dIDP <=> ADP + dITP (R03530, EC 2.7.4.6). Catalysed by nucleoside-diphosphate kinase: ndk.
* dITP => 2'-Deoxyinosine 5'-phosphate. dITP + H2O <=> 2'-Deoxyinosine 5'-phosphate + Diphosphate (R03531, EC 3.6.1.66). Catalysed by XTP/dITP diphosphohydrolase: LMON_1234.
* 2',3'-Cyclic AMP => 3'-AMP. 2',3'-Cyclic AMP + H2O <=> 3'-AMP (R03537, EC 3.1.4.16). Catalysed by 2',3'-cyclic-nucleotide 2'-phosphodiesterase: LMON_1464.
* 2',3'-Cyclic GMP => Guanosine 3'-phosphate. 2',3'-Cyclic GMP + H2O <=> Guanosine 3'-phosphate (R05135, EC 3.1.4.16). Catalysed by 2',3'-cyclic-nucleotide 2'-phosphodiesterase: LMON_1464.

Modules complete in this genome
* De novo purine biosynthesis, PRPP + glutamine => IMP (M00048)
* Adenine ribonucleotide biosynthesis, IMP => ADP,ATP (M00049)
* Guanine ribonucleotide biosynthesis, IMP => GDP,GTP (M00050)
* Deoxyribonucleotide biosynthesis, ADP/GDP/CDP/UDP => dATP/dGTP/dCTP/dUTP (M00053)
* PRPP biosynthesis, ribose-5P => PRPP (M00005)
